One subsystem of 1357_or_mb1_mdr_rdr_dp_mb2_lib_bz_fix (JorgeAEP/JorgeEspejel_MasterThesis), a genome-scale metabolic model of an organism or community that the file does not name: 11 reactions and 7 genes.
The model file names no subsystems; reactions are grouped by the subsystem or pathway that their identifiers have in BiGG, VMH, KEGG or MetaCyc, so a group may be only a fragment of its pathway.

- H+ + 2 Nicotinamide adenine dinucleotide phosphate - reduced + 2 4 6 Trinitrotoluene → 4 Hydroxylamino 2 6 dinitrotoluene + H2O + 2 Nicotinamide adenine dinucleotide phosphate in the cytosol. TNT nitroreductase 4 Hydroxylamino 2 6 dinitrotoluene, encoded by DGOLGJ_02247 or DGOLGJ_04444 or DGOLGJ_04524.
- 4 Hydroxylamino 2 6 dinitrotoluene + 2 4 6 trinitrotoluene Meisenheimer dihydride complex → N N bis 3 5 dinitrotolyl amine + H2O + Nitrite in the cytosol. 2 4 6 dinitrotoluene meisenheimer dihydrideTNT derived hydroxylamines condensation, spontaneous (no gene).
- N N bis 3 5 dinitrotolyl amine [cytosol] + H+ [periplasm] → N N bis 3 5 dinitrotolyl amine [extracellular space] + H+ [cytosol]. N N bis 3 5 dinitrotolyl  amine extrusion pump, encoded by DGOLGJ_00991 and DGOLGJ_00992 and DGOLGJ_00993.
- H+ + 2 Nicotinamide adenine dinucleotide - reduced + 2 4 6 Trinitrotoluene → 4 Hydroxylamino 2 6 dinitrotoluene + H2O + 2 Nicotinamide adenine dinucleotide in the cytosol. TNT nitroreductase 4 Hydroxylamino 2 6 dinitrotoluene, encoded by DGOLGJ_00719 or DGOLGJ_04444.
- H+ + 2 Nicotinamide adenine dinucleotide phosphate - reduced + 2 4 6 Trinitrotoluene → 2 Hydroxylamino 4 6 dinitrotoluene + H2O + 2 Nicotinamide adenine dinucleotide phosphate in the cytosol. TNT nitroreductase 2 Hydroxylamino 4 6 dinitrotoluene, encoded by DGOLGJ_02247 or DGOLGJ_04444 or DGOLGJ_04524.
- 2 Hydroxylamino 4 6 dinitrotoluene + 2 4 6 trinitrotoluene Meisenheimer dihydride complex → N 2 methyl 3 5 dinitrophenyl 4 methyl 3 5 dinitroaniline + H2O + Nitrite in the cytosol. 2 4 6 dinitrotoluene meisenheimer dihydrideTNT derived hydroxylamines condensation, spontaneous (no gene).
- N 2 methyl 3 5 dinitrophenyl 4 methyl 3 5 dinitroaniline [cytosol] + H+ [periplasm] → N 2 methyl 3 5 dinitrophenyl 4 methyl 3 5 dinitroaniline [extracellular space] + H+ [cytosol]. N  2 methyl 3 5 dinitrophenyl  4 methyl 3 5 dinitroaniline extrusion pump, encoded by DGOLGJ_00991 and DGOLGJ_00992 and DGOLGJ_00993.
- H+ + 2 Nicotinamide adenine dinucleotide - reduced + 2 4 6 Trinitrotoluene → 2 Hydroxylamino 4 6 dinitrotoluene + H2O + 2 Nicotinamide adenine dinucleotide in the cytosol. TNT nitroreductase 2 Hydroxylamino 4 6 dinitrotoluene, encoded by DGOLGJ_04444.
- H+ + Nicotinamide adenine dinucleotide phosphate - reduced + 2 2 4 6 Trinitrotoluene → Nicotinamide adenine dinucleotide phosphate + 2 2 4 6 Trinitrotoluene Meisenheimer monohydride complex in the cytosol. TNT nitroreductase Meisenheimer monohydride complex forming, encoded by DGOLGJ_04524.
- H+ + Nicotinamide adenine dinucleotide phosphate - reduced + 2 2 4 6 Trinitrotoluene Meisenheimer monohydride complex → Nicotinamide adenine dinucleotide phosphate + 2 2 4 6 trinitrotoluene Meisenheimer dihydride complex in the cytosol. TNT nitroreductase Meisenheimer dihydride complex forming, encoded by DGOLGJ_04524.
- H+ [periplasm] + 2 4 6 Trinitrotoluene [cytosol] → H+ [cytosol] + 2 4 6 Trinitrotoluene [extracellular space]. 2 4 6 trinitrotoluene extrusion pump, encoded by DGOLGJ_00991 and DGOLGJ_00992 and DGOLGJ_00993.

Subsystem: Xenobiotic tolerance